Carotenoid metabolism in an organism or community that the file does not name
Subsystem of Model Exported from COBRA Toolbox (emilpaulitz/PCM), a genome-scale metabolic model of an organism or community that the file does not name. It holds 39 reactions and 13 genes.

1. geranylgeranyl-diphosphate:geranylgeranyl-diphosphate geranylgeranyltransferase (prephytoene-diphosphate-forming); 2.5.2.32 (R02065), EC 2.5.1.32, 2.5.1.148
   2 Geranylgeranyl_diphosphate ⇌ Diphosphate, Pyrophosphate + Prephytoene diphosphate  (chloroplast)
   Genes: ATTsu_0_5G24980
   Rhea 22296, 22297; KEGG R02065; MetaNetX MNXR146007

2. prephytoene diphosphate:geranylgeranyl-diphosphate geranylgeranyltransferase; 2.5.2.32 (R04218), EC 2.5.1.32
   Prephytoene diphosphate ⇌ Diphosphate, Pyrophosphate + 15-cis-Phytoene  (chloroplast)
   Genes: AT5G17230
   Rhea 34479, 34480; KEGG R04218; MetaNetX MNXR148605

3. 15-cis-phytoene:plastoquinone oxidoreductase (R09652), EC 1.3.5.5
   15-cis-Phytoene + 2 Plastoquinone-9 → 2 Plastoquinol-9 + 9,15,9'-tricis-zeta-Carotene  (chloroplast)
   Genes: ATTsu_0_4G21430
   KEGG R09652; MetaNetX MNXR113066

4. 9,15,9'-tricis-zeta-carotene cis-trans-isomerase (R09655), EC 5.2.1.12
   9,15,9'-tricis-zeta-Carotene ⇌ 9,9'-dicis-zeta-Carotene  (chloroplast)
   Genes: At1g10830
   Rhea 30967, 30968; KEGG R09655; MetaNetX MNXR113069

5. 9,9'-dicis-zeta-carotene:quinone oxidoreductase (R09656), EC 1.3.5.6
   Quinone + 9,9'-dicis-zeta-Carotene ⇌ Hydroquinone + 7,9,9'-tricis-Neurosporene  (chloroplast)
   Genes: ATTsu_0_3G14030
   KEGG R09656; MetaNetX MNXR113070

6. 7,9,9'-tricis-neurosporene:quinone oxidoreductase (R09658), EC 1.3.5.6
   Quinone + 7,9,9'-tricis-Neurosporene ⇌ Hydroquinone + 7,9,7',9'-tetracis-Lycopene  (chloroplast)
   Genes: ATTsu_0_3G14030
   KEGG R09658; MetaNetX MNXR113072

7. 15-cis-phytoene:plastoquinone oxidoreductase (R09653), EC 1.3.5.5
   15-cis-Phytoene + Plastoquinone-9 → Plastoquinol-9 + 15,9'-dicis-Phytofluene  (chloroplast)
   Genes: ATTsu_0_4G21430
   KEGG R09653; MetaNetX MNXR113067

8. 15,9'-dicis-phytofluene:plastoquinone oxidoreductase (R09654), EC 1.3.5.5
   Plastoquinone-9 + 15,9'-dicis-Phytofluene → Plastoquinol-9 + 9,15,9'-tricis-zeta-Carotene  (chloroplast)
   Genes: ATTsu_0_4G21430
   KEGG R09654; MetaNetX MNXR113068

9. prephytoene diphosphate:geranylgeranyl-diphosphate geranylgeranyltransferase; 2.5.2.32 (R07270), EC 2.5.1.32
   Prephytoene diphosphate → Diphosphate, Pyrophosphate + all-trans-Phytoene  (chloroplast)
   Genes: ATTsu_0_5G24980
   KEGG R07270; MetaNetX MNXR149847

10. 15-cis-phytoene:plastoquinone oxidoreductase (R04786), EC 1.3.5.5
   NAD+ + all-trans-Phytoene → NADH + H+, proton + all-trans-Phytofluene  (chloroplast)
   Genes: ATTsu_0_4G21430
   KEGG R04786; MetaNetX MNXR109115

11. zeta-Carotene, hydrogen-donor:oxygen oxidoreductase (R04798), EC 1.3.5.6, 1.3.99.30
   NADH + O2, oxygen + H+, proton + all-trans-zeta-Carotene → 2 H2O, water + NAD+ + all-trans-Neurosporene  (chloroplast)
   Genes: ATTsu_0_3G14030
   KEGG R04798; MetaNetX MNXR109123

12. alpha-carotene,reduced ferredoxin [iron-sulfur] cluster:oxygen 3-oxidoreductase (R07530), EC 1.14.15.24
   O2, oxygen + 2 H+, proton + 2 Reduced ferredoxin + alpha-Carotene ⇌ H2O, water + 2 Oxidized ferredoxin + Zeinoxanthin  (chloroplast)
   Genes: ATTsu_0_4G32830 or ATTsu_0_5G51550
   KEGG R07530; MetaNetX MNXR139544

13. zeinoxanthin,[reduced NADPH---hemoprotein reductase]:oxygen oxidoreductase (3-hydroxylating) (R07531), EC 1.14.14.158
   O2, oxygen + H+, proton + [Reduced NADPH---hemoprotein reductase] + Zeinoxanthin ⇌ H2O, water + [Oxidized NADPH---hemoprotein reductase] + Lutein  (chloroplast)
   Genes: ATTsu_0_3G48790
   KEGG R07531; MetaNetX MNXR139545

14. echinenone,reduced ferredoxin [iron-sulfur] cluster:oxygen 3-oxidoreductase (R07561), EC 1.14.15.24
   O2, oxygen + 2 H+, proton + 2 Reduced ferredoxin + Echinenone ⇌ H2O, water + 2 Oxidized ferredoxin + 3'-Hydroxyechinenone  (chloroplast)
   Genes: ATTsu_0_4G32830 or ATTsu_0_5G51550
   KEGG R07561; MetaNetX MNXR149977

15. echinenone,reduced ferredoxin [iron-sulfur] cluster:oxygen 3-oxidoreductase (R07562), EC 1.14.15.24
   O2, oxygen + 2 H+, proton + 2 Reduced ferredoxin + Echinenone ⇌ H2O, water + 2 Oxidized ferredoxin + 3-Hydroxyechinenone  (chloroplast)
   Genes: ATTsu_0_4G32830 or ATTsu_0_5G51550
   KEGG R07562; MetaNetX MNXR149978

16. 3'-hydroxyechinenone,reduced ferredoxin [iron-sulfur] cluster:oxygen 3-oxidoreductase (R07569), EC 1.14.15.24
   O2, oxygen + 2 H+, proton + 2 Reduced ferredoxin + 3'-Hydroxyechinenone ⇌ H2O, water + 2 Oxidized ferredoxin + Adonixanthin  (chloroplast)
   Genes: ATTsu_0_4G32830 or ATTsu_0_5G51550
   KEGG R07569; MetaNetX MNXR149988

17. 3-hydroxyechinenone,reduced ferredoxin [iron-sulfur] cluster:oxygen 3-oxidoreductase (R07570), EC 1.14.15.24
   O2, oxygen + 2 H+, proton + 2 Reduced ferredoxin + 3-Hydroxyechinenone ⇌ H2O, water + 2 Oxidized ferredoxin + Adonixanthin  (chloroplast)
   Genes: ATTsu_0_4G32830 or ATTsu_0_5G51550
   KEGG R07570; MetaNetX MNXR149989

18. alpha-carotene,[reduced NADPH---hemoprotein reductase]:oxygen oxidoreductase (3-hydroxylating) (R07850), EC 1.14.14.158
   O2, oxygen + H+, proton + [Reduced NADPH---hemoprotein reductase] + alpha-Carotene ⇌ H2O, water + [Oxidized NADPH---hemoprotein reductase] + alpha-Cryptoxanthin  (chloroplast)
   Genes: ATTsu_0_3G48790
   KEGG R07850; MetaNetX MNXR111434

19. alpha-cryptoxanthin,reduced ferredoxin [iron-sulfur] cluster:oxygen 3-oxidoreductase (R07851), EC 1.14.15.24
   O2, oxygen + 2 H+, proton + 2 Reduced ferredoxin + alpha-Cryptoxanthin ⇌ H2O, water + 2 Oxidized ferredoxin + Lutein  (chloroplast)
   Genes: ATTsu_0_4G32830 or ATTsu_0_5G51550
   KEGG R07851; MetaNetX MNXR111435

20. rxn04770 (R06961)
   O2, oxygen + 2 alpha-Zeacarotene ⇌ 2 H2O, water + 2 delta-Carotene  (chloroplast)
   KEGG R06961; MetaNetX MNXR110684
   Note: GPR unknown but connects the carotenoid metabolism

21. carotenoid beta-end group lyase (decyclizing); 5.5.1.19 (R06962)
   delta-Carotene → alpha-Carotene  (chloroplast)
   KEGG R06962; MetaNetX MNXR145420

22. carotenoid psi-end group lyase (decyclizing); 5.5.1.18 (R07840)
   delta-Carotene ⇌ epsilon-Carotene  (chloroplast)
   Genes: AT5G57030
   Rhea 53128, 53129; KEGG R07840; MetaNetX MNXR145424

23. cytochrome P-450 reductase (R08551), EC 1.6.2.4
   NADPH + [Oxidized NADPH---hemoprotein reductase] ⇌ NADP+ + [Reduced NADPH---hemoprotein reductase]  (chloroplast)
   KEGG R08551; MetaNetX MNXR150331
   Note: Probably in the ER; noother way to reduce this compound was found

24. Neurosporene, hydrogen-donor:oxygen oxidoreductase (R04800), EC 1.3.5.6, 1.3.99.30
   NADH + O2, oxygen + H+, proton + all-trans-Neurosporene → 2 H2O, water + NAD+ + Lycopene  (chloroplast)
   Genes: ATTsu_0_3G14030
   KEGG R04800; MetaNetX MNXR109125

25. carotenoid beta-end group lyase (decyclizing) (R05341), EC 5.5.1.19
   Lycopene → gamma-carotene  (chloroplast)
   Rhea 32219, 32220; KEGG R05341; MetaNetX MNXR145426

26. carotenoid beta-end group lyase (decyclizing) (R03824), EC 5.5.1.19
   gamma-carotene → beta-Carotene  (chloroplast)
   Rhea 32239, 32240; KEGG R03824; MetaNetX MNXR100063

27. beta-carotene,reduced ferredoxin [iron-sulfur] cluster:oxygen 3-oxidoreductase (R07558), EC 1.14.15.24
   O2, oxygen + 2 H+, proton + 2 Reduced ferredoxin + beta-Carotene → H2O, water + 2 Oxidized ferredoxin + beta-Cryptoxanthin  (chloroplast)
   Genes: ATTsu_0_4G32830 or ATTsu_0_5G51550
   KEGG R07558; MetaNetX MNXR111179

28. beta-cryptoxanthin,reduced ferredoxin [iron-sulfur] cluster:oxygen 3-oxidoreductase (R07559), EC 1.14.15.24
   O2, oxygen + 2 H+, proton + 2 Reduced ferredoxin + beta-Cryptoxanthin → H2O, water + 2 Oxidized ferredoxin + Zeaxanthin  (chloroplast)
   Genes: ATTsu_0_4G32830 or ATTsu_0_5G51550
   KEGG R07559; MetaNetX MNXR111180

29. zeaxanthin,NADH:oxygen oxidoreductase (R06946), EC 1.14.15.21
   O2, oxygen + 2 H+, proton + 2 Reduced ferredoxin + Zeaxanthin → H2O, water + 2 Oxidized ferredoxin + Antheraxanthin  (chloroplast)
   Genes: ATTsu_0_5G65880
   KEGG R06946; MetaNetX MNXR110670

30. zeaxanthin,NADH:oxygen oxidoreductase (R06947), EC 1.14.15.21
   O2, oxygen + 2 H+, proton + 2 Reduced ferredoxin + Antheraxanthin → H2O, water + 2 Oxidized ferredoxin + Violaxanthin  (chloroplast)
   Genes: ATTsu_0_5G65880
   KEGG R06947; MetaNetX MNXR110671

31. violaxanthin:ascorbate oxidoreductase (R07178), EC 1.23.5.1
   Ascorbate + Violaxanthin → H2O, water + Dehydroascorbate + Antheraxanthin  (chloroplast)
   Genes: ATTsu_0_1G17390
   KEGG R07178; MetaNetX MNXR151763

32. antheraxanthin:ascorbate oxidoreductase (R07179), EC 1.23.5.1
   Ascorbate + Antheraxanthin → H2O, water + Dehydroascorbate + Zeaxanthin  (chloroplast)
   Genes: ATTsu_0_1G17390
   KEGG R07179; MetaNetX MNXR192342

33. zeaxanthin,NADH:oxygen oxidoreductase (R10070), EC 1.14.15.21
   2 O2, oxygen + 4 H+, proton + 4 Reduced ferredoxin + Zeaxanthin → 2 H2O, water + 4 Oxidized ferredoxin + Violaxanthin  (chloroplast)
   Genes: ATTsu_0_5G65880
   KEGG R10070; MetaNetX MNXR113453

34. beta-carotene,reduced ferredoxin [iron-sulfur] cluster:oxygen 3-oxidoreductase (R09747), EC 1.14.15.24
   2 O2, oxygen + 4 H+, proton + 4 Reduced ferredoxin + beta-Carotene → 2 H2O, water + 4 Oxidized ferredoxin + Zeaxanthin  (chloroplast)
   Genes: ATTsu_0_4G32830 or ATTsu_0_5G51550
   KEGG R09747; MetaNetX MNXR113157

35. carotenoid psi-end group lyase (decyclizing); 5.5.1.18 (R06963)
   Lycopene → delta-Carotene  (chloroplast)
   Genes: ATTsu_0_5G55840
   Rhea 53124, 53125; KEGG R06963; MetaNetX MNXR145422

36. carotenoid psi-end group lyase (decyclizing); 5.5.1.18 (R06960)
   all-trans-Neurosporene ⇌ alpha-Zeacarotene  (chloroplast)
   Genes: AT5G57030
   KEGG R06960; MetaNetX MNXR110683

37. carotenoid beta-end group lyase (decyclizing); 5.5.1.19 (R04801)
   all-trans-Neurosporene ⇌ beta-Zeacarotene  (chloroplast)
   Genes: AT3G10230
   Rhea 67976, 67977; KEGG R04801; MetaNetX MNXR109126

38. carotenoid beta-end group lyase (decyclizing); 5.5.1.19 (R07856)
   beta-Zeacarotene ⇌ 7,8-Dihydro-beta-carotene  (chloroplast)
   Genes: AT3G10230
   Rhea 67980, 67981; KEGG R07856; MetaNetX MNXR111439

39. 15-cis-phytoene:acceptor oxidoreductase (R04787), EC 1.3.5.5, 1.3.99.30
   NAD+ + all-trans-Phytofluene → NADH + H+, proton + all-trans-zeta-Carotene  (chloroplast)
   Genes: ATTsu_0_4G21430
   KEGG R04787; MetaNetX MNXR109116